Lactobacillus_SEED_model (Devlin-Moyer/macaw): Pentose and glucuronate interconversions
Organism: an organism or community that the file does not name
13 reactions and 18 genes.
The model file names no subsystems; reactions are grouped by the subsystem or pathway that their identifiers have in BiGG, VMH, KEGG or MetaCyc, so a group may be only a fragment of its pathway.

1. Xylitol:NAD+ 2-oxidoreductase (D-xylulose-forming) (rxn01385_c0), EC 1.1.1.9
   NAD + Xylitol <-> NADH + H+ + D-Lyxulose  (cytosol_0)
   Genes: NC_004567.2_prot_YP_004889613.1_1506

2. D xylose aldose ketose isomerase (rxn01044_c0), EC 5.3.1.5
   Xylose <-> D-Lyxulose  (cytosol_0)
   Genes: NC_004567.2_prot_YP_004890184.1_2071

3. ATP:D-ribulose 5-phosphotransferase (rxn01114_c0), EC 2.7.1.16, 2.7.1.47
   ATP + D-Ribulose <-> ADP + H+ + D-Ribulose5-phosphate  (cytosol_0)
   Genes: NC_004567.2_prot_YP_004891033.1_2896 or NC_004567.2_prot_YP_004888181.1_88

4. UTP:alpha-D-glucose-1-phosphate uridylyltransferase (rxn00213_c0), EC 2.7.7.9
   UTP + Glucose-1-phosphate <-> PPi + UDP-glucose  (cytosol_0)
   Genes: NC_004567.2_prot_YP_004888737.1_641

5. rxn05122 (rxn05122_c0), EC 3.2.1.67
   H2O + Digalacturonate <-> 2 D-Galacturonate  (cytosol_0)
   Genes: NC_004567.2_prot_YP_004891110.1_2972

6. 2-Dehydro-3-deoxy-D-gluconate:NAD+ 5-oxidoreductase (rxn01124_c0), EC 1.1.1.125, 1.1.1.127
   NAD + 2-keto-3-deoxygluconate <-> NADH + H+ + 2,5-Diketo-3-deoxy-D-gluconate  (cytosol_0)
   Genes: NC_004567.2_prot_YP_004890982.1_2845 or NC_004567.2_prot_YP_004890982.1_2845

7. ATP L xylulose 1 phosphotransferase (rxn01390_c0), EC 2.7.1.5
   ATP + L-Lyxulose <-> ADP + H+ + L-Xylulose 1-phosphate  (cytosol_0)
   Genes: NC_004567.2_prot_YP_004891070.1_2932

8. L xylulose 1 phosphate glycolaldehyde lyase glycerone phosphate forming (rxn01308_c0), EC 4.1.2.19
   L-Xylulose 1-phosphate <-> Glycerone-phosphate + Glycolaldehyde  (cytosol_0)
   Genes: NC_004567.2_prot_YP_004891028.1_2891 or NC_004567.2_prot_YP_004890302.1_2187

9. L-Arabitol:NADP+ 1-oxidoreductase (rxn01291_c0), EC 1.1.1.21
   NADP + L-Lyxitol <-> NADPH + H+ + L-Arabinose  (cytosol_0)
   Genes: NC_004567.2_prot_YP_004890898.1_2762 or NC_004567.2_prot_YP_004888202.1_109

10. L Arabinose aldose ketose isomerase (rxn01292_c0), EC 5.3.1.4
   L-Arabinose <-> L-Ribulose  (cytosol_0)
   Genes: NC_004567.2_prot_YP_004891031.1_2894 or NC_004567.2_prot_YP_004890082.1_1970

11. ATP:L-ribulose 5-phosphotransferase (rxn01763_c0), EC 2.7.1.16
   ATP + L-Ribulose <-> ADP + H+ + L-ribulose-5-phosphate  (cytosol_0)
   Genes: NC_004567.2_prot_YP_004891033.1_2896

12. L-ribulose-5-phosphate 4-epimerase (rxn04082_c0), EC 5.1.3.4
   L-ribulose-5-phosphate <-> D-Xylulose5-phosphate  (cytosol_0)
   Genes: NC_004567.2_prot_YP_004891032.1_2895

13. L-ribulose-5-phosphate 3-epimerase (rxn02321_c0), EC 5.-.-.-, 5.1.3.1, 5.1.3.22
   L-ribulose-5-phosphate <-> L-Xylulose 5-phosphate  (cytosol_0)
   Genes: NC_004567.2_prot_YP_004889539.1_1434 or NC_004567.2_prot_YP_004890969.1_2832 or NC_004567.2_prot_YP_004888797.1_701

Genes: NC_004567.2_prot_YP_004889613.1_1506, NC_004567.2_prot_YP_004891032.1_2895, NC_004567.2_prot_YP_004891033.1_2896, NC_004567.2_prot_YP_004888181.1_88, NC_004567.2_prot_YP_004891031.1_2894, NC_004567.2_prot_YP_004890082.1_1970, NC_004567.2_prot_YP_004890184.1_2071, NC_004567.2_prot_YP_004888737.1_641, NC_004567.2_prot_YP_004891110.1_2972, NC_004567.2_prot_YP_004890982.1_2845, NC_004567.2_prot_YP_004891070.1_2932, NC_004567.2_prot_YP_004889539.1_1434, NC_004567.2_prot_YP_004890969.1_2832, NC_004567.2_prot_YP_004888797.1_701, NC_004567.2_prot_YP_004890898.1_2762, NC_004567.2_prot_YP_004888202.1_109, NC_004567.2_prot_YP_004891028.1_2891, NC_004567.2_prot_YP_004890302.1_2187